Oleic Acid Oxidation (SMP0467571)

Organism: Escherichia coli O113:H21
Category: Metabolite Pathway / Metabolic
Propagated by homology from SMP0002039

Description
The process of oleic acid B-oxidation starts with a 2-trans,5-cis-tetradecadienoyl-CoA that can be either be processed by an enoyl-CoA hydratase by interacting with a water molecules resulting in a 3-hydroxy-5-cis-tetradecenoyl-CoA, which can be oxidized in the fatty acid beta-oxidation. On the other hand 2-trans,5-cis-tetradecadienoyl-CoA can become a 3-trans,5-cis-tetradecadienoyl-CoA through a isomerase. This results interact with a water molecule through a acyl-CoA thioesterase resulting in a hydrogen ion, a coenzyme A and a 3,5-tetradecadienoate

References
PMID 19165319